Generated by homology with MetaCyc database (JunGeng/Microbiota-D3): glycolysis III (from glucose)
Organism: Dorea formicigenerans ATCC 27755
10 reactions and 13 genes.

- ATP + D-Glucose -> ADP + D-glucose-6-phosphate + H+ in the system. glucokinase;alpha-D-glucopyranose 6-kinase;ATP:D-glucose 6-phosphotransferase;hexokinase (EC 2.7.1.1, 2.7.1.2), encoded by NQ560_RS14125 or NQ560_RS09410.
- D-glucose-6-phosphate <-> beta-D-fructofuranose 6-phosphate in the system. phosphohexose isomerase;phosphoglucose isomerase;glucose-6-phosphate isomerase;Glucose-6-phosphate isomerase;glucose 6-phosphate isomerase (EC 5.3.1.9), encoded by NQ560_RS14670.
- ATP + beta-D-fructofuranose 6-phosphate -> ADP + beta-D-fructose 1,6-bisphosphate + H+ in the system. 6-phosphofructokinase;6-phosphofructose kinase (EC 2.7.1.11), encoded by pfkA or NQ560_RS14230.
- beta-D-fructose 1,6-bisphosphate <-> glycerone phosphate + D-glyceraldehyde 3-phosphate in the system. fructose-bisphosphate aldolase;fructose-1,6-bisphosphate aldolase;D-fructose-1,6-bisphosphate D-glyceraldehyde-3-phosphate-lyase (glycerone-phosphate-forming);fructose bisphosphate aldolase;D-fructose 1,6-bisphosphate aldolase (EC 4.1.2.13), encoded by fba.
- D-glyceraldehyde 3-phosphate <-> glycerone phosphate in the system. triose phosphate isomerase;D-glyceraldehyde-3-phosphate aldose-ketose-isomerase;triosephosphate isomerase;triose-phosphate isomerase (EC 5.3.1.1), encoded by NQ560_RS08210 or tpiA.
- D-glyceraldehyde 3-phosphate + NAD+ + phosphate <-> 3-phospho-D-glyceroyl-phosphate + NADH + H+ in the system. glyceraldehyde-3-phosphate dehydrogenase;NAD-dependent glyceraldehyde-3-phosphate dehydrogenase;NAD+-dependent glyceraldehyde-3-phosphate dehydrogenase;glyceraldehyde 3-phosphate dehydrogenase (EC 1.2.1.12), encoded by gap or gap.
- ATP + 3-phospho-D-glycerate <-> ADP + 3-phospho-D-glyceroyl-phosphate in the system. phosphoglycerate kinase;3-phosphoglycerate kinase (EC 2.7.2.3), encoded by NQ560_RS08210.
- 2-phospho-D-glycerate <-> 3-phospho-D-glycerate in the system. 2,3-bisphosphoglycerate-independent phosphoglycerate mutase;2,3-bisphosphoglycerate-dependent phosphoglycerate mutase;cofactor-independent phosphoglycerate mutase (EC 5.4.2.12), encoded by gpmI or NQ560_RS06875.
- 2-phospho-D-glycerate <-> phosphoenolpyruvate + H2O in the system. enolase;phosphoglycerate enolase;phosphopyruvate hydratase (EC 4.2.1.11), encoded by eno.
- ADP + phosphoenolpyruvate + H+ -> ATP + pyruvate in the system. pyruvate kinase (EC 2.7.1.40), encoded by pyk.